AGORA2 Prevotella disiens JCM 6334: Galactose metabolism
Organism: Prevotella disiens JCM 6334
3 reactions and 2 genes.
Reactions are grouped by the subsystem they have in other AGORA2 strains.

- 2-Dehydro-3-deoxy-D-galactonate 6-phosphate <-> Glyceraldehyde 3-phosphate + Pyruvate in the cytoplasm. 2-dehydro-3-deoxy-6-phosphogalactonate aldolase (EC 4.1.2.21), encoded by g.208292.CDS.352. MetaNetX MNXR55208.
- D-Glucose 1-phosphate + proton + UTP <-> Diphosphate + UDPglucose in the cytoplasm. UTP-Glucose-1-Phosphate Uridylyltransferase (EC 2.7.7.9), no gene assigned. MetaNetX MNXR69105.
- UDPglucose <-> UDP-D-galactose(2-) in the cytoplasm. UDPglucose 4-Epimerase (EC 5.1.3.2), encoded by g.208292.CDS.1521. KEGG R00291; MetaNetX MNXR105057.

Genes: g.208292.CDS.352, g.208292.CDS.1521